A KEGG organism pathway
Organism: Pantoea ananatis AJ13355 (Prokaryotes > Bacteria > Enterobacteria > Pantoea) (part 7 of 9)
The steps and any description are KEGG's general ones. This genome's genes are matched to them by orthology.

## Further reactions
  GTP <=> 3',5'-Cyclic GMP. GTP <=> 3',5'-Cyclic GMP + Diphosphate (R00434, EC 4.6.1.1). Catalysed by adenylate cyclase, class 1: cyaA (PAJ_3323).
  GMP <=> Guanosine. ATP + Guanosine <=> ADP + GMP (R01228, EC 2.7.1.73). Catalysed by inosine kinase: gsk (PAJ_0360).
  Guanine <=> GMP. GMP + Diphosphate <=> Guanine + 5-Phospho-alpha-D-ribose 1-diphosphate (R01229, EC 2.4.2.22, 2.4.2.8). Catalysed by hypoxanthine phosphoribosyltransferase: hpt (PAJ_0108); xanthine phosphoribosyltransferase: gpt (PAJ_0223).
  Xanthine <=> Xanthosine 5'-phosphate. Xanthosine 5'-phosphate + Diphosphate <=> Xanthine + 5-Phospho-alpha-D-ribose 1-diphosphate (R02142, EC 2.4.2.22, 2.4.2.8). Catalysed by hypoxanthine phosphoribosyltransferase: hpt; xanthine phosphoribosyltransferase: gpt.
  Xanthosine 5'-phosphate <=> Xanthosine. Xanthosine 5'-phosphate + H2O <=> Xanthosine + Orthophosphate (R02719, EC 3.1.3.5). Catalysed by 5'-nucleotidase: nagD; 5'/3'-nucleotidase: surE; 5'-nucleotidase / UDP-sugar diphosphatase: ushA.
  Xanthosine <=> Xanthine. Xanthosine + Orthophosphate <=> Xanthine + alpha-D-Ribose 1-phosphate (R02297, EC 2.4.2.1). Catalysed by purine-nucleoside phosphorylase: deoD; purine/pyrimidine-nucleoside phosphorylase: yaiE.
  dGTP <=> dGMP. dGTP + H2O <=> dGMP + Diphosphate (R01855, EC 3.6.1.-). Catalysed by XTP/dITP diphosphohydrolase: yggV (PAJ_2450), PAJ_p0049.
  Deoxyguanosine <=> dGMP. dGMP + H2O <=> Deoxyguanosine + Orthophosphate (R01968, EC 3.1.3.5, 3.1.3.89). Catalysed by 5'-nucleotidase: nagD; 5'/3'-nucleotidase: surE; 5'-deoxynucleotidase: yfbR (PAJ_1927); 5'-nucleotidase / UDP-sugar diphosphatase: ushA.
  Deoxyguanosine <=> Guanine. Deoxyguanosine + Orthophosphate <=> Guanine + 2-Deoxy-D-ribose 1-phosphate (R01969, EC 2.4.2.1). Catalysed by purine-nucleoside phosphorylase: deoD.
  GTP <=> dGTP. GTP + Formate <=> dGTP + CO2 + H2O (R11633, EC 1.1.98.6). Catalysed by ribonucleoside-triphosphate reductase (formate): nrdD (PAJ_3622).
  Dihydrofolate <=> Folate. Dihydrofolate + NAD+ <=> Folate + NADH + H+ (R02235, EC 1.5.1.3). Catalysed by dihydrofolate reductase: folA.
  Folate <=> Tetrahydrofolate. Tetrahydrofolate + 2 NAD+ <=> Folate + 2 NADH + 2 H+ (R00937, EC 1.5.1.3). Catalysed by dihydrofolate reductase: folA.
  Tetrahydrofolate <=> 10-Formyltetrahydrofolate. 10-Formyltetrahydrofolate + H2O <=> Formate + Tetrahydrofolate (R00944, EC 3.5.1.10). Catalysed by formyltetrahydrofolate deformylase: purU (PAJ_1420).
  Folinic acid <=> 5,10-Methenyltetrahydrofolate. ATP + Folinic acid + H+ <=> ADP + Orthophosphate + 5,10-Methenyltetrahydrofolate (R02301, EC 6.3.3.2). Catalysed by 5-formyltetrahydrofolate cyclo-ligase: ygfA (PAJ_2423).
  Tetrahydrofolate <=> 10-Formyltetrahydrofolate. L-Methionyl-tRNA + 10-Formyltetrahydrofolate <=> Tetrahydrofolate + N-Formylmethionyl-tRNA (R03940, EC 2.1.2.9). Catalysed by methionyl-tRNA formyltransferase: fmt (PAJ_2814).
  Tetrahydrofolate <=> 5,10-Methenyltetrahydrofolate. 5'-Phosphoribosylglycinamide + 5,10-Methenyltetrahydrofolate + H2O <=> 5'-Phosphoribosyl-N-formylglycinamide + Tetrahydrofolate (R04326, EC 2.1.2.2). Catalysed by phosphoribosylglycinamide formyltransferase 1: purN.
  Folate <=> Tetrahydrofolate. Tetrahydrofolate + 2 NADP+ <=> Folate + 2 NADPH + 2 H+ (R00940, EC 1.5.1.3). Catalysed by dihydrofolate reductase: folA.
  Dihydrofolate <=> Folate. Dihydrofolate + NADP+ <=> Folate + NADPH + H+ (R02236, EC 1.5.1.3). Catalysed by dihydrofolate reductase: folA.
  Thiosulfate <=> Sulfite. Thiosulfate + Cyanide ion <=> Sulfite + Thiocyanate (R01931, EC 2.8.1.1). Catalysed by thiosulfate/3-mercaptopyruvate sulfurtransferase: sseA; thiosulfate sulfurtransferase: glpE (PAJ_2919).
  P1,P4-Bis(5'-adenosyl)tetraphosphate <=> ADP. P1,P4-Bis(5'-adenosyl)tetraphosphate + H2O <=> 2 ADP (R00125, EC 3.6.1.41). Catalysed by bis(5'-nucleosyl)-tetraphosphatase (symmetrical): apaH (PAJ_0027).
  AMP <=> Adenine. AMP + H2O <=> Adenine + D-Ribose 5-phosphate (R00182, EC 3.2.2.4). Catalysed by AMP nucleosidase: amn (PAJ_1676); pyrimidine/purine-5'-nucleotide nucleosidase: ygdH (PAJ_2368).
  Adenosine <=> Adenine. Adenosine + Orthophosphate <=> Adenine + alpha-D-Ribose 1-phosphate (R01561, EC 2.4.2.1). Catalysed by purine-nucleoside phosphorylase: deoD; purine-nucleoside/S-methyl-5'-thioadenosine phosphorylase / adenosine deaminase: yfiH; purine/pyrimidine-nucleoside phosphorylase: yaiE.
  AMP <=> Adenine. AMP + Diphosphate <=> Adenine + 5-Phospho-alpha-D-ribose 1-diphosphate (R00190, EC 2.4.2.7). Catalysed by adenine phosphoribosyltransferase: apt (PAJ_0353).
  ATP <=> AMP. ATP + H2O <=> AMP + Diphosphate (R00087, EC 3.6.1.9). Catalysed by nucleoside triphosphate diphosphatase: mazG.
  ATP <=> 3',5'-Cyclic AMP. ATP <=> 3',5'-Cyclic AMP + Diphosphate (R00089, EC 4.6.1.1). Catalysed by adenylate cyclase, class 1: cyaA.
  3',5'-Cyclic AMP <=> AMP. 3',5'-Cyclic AMP + H2O <=> AMP (R00191, EC 3.1.4.53). Catalysed by 3',5'-cyclic-AMP phosphodiesterase: icc (PAJ_2103), icc (PAJ_2615).
  dATP <=> dADP. dATP + Pyruvate <=> dADP + Phosphoenolpyruvate (R01138, EC 2.7.1.40). Catalysed by pyruvate kinase: pykF, pykA.
  dADP <=> dAMP. ATP + dAMP <=> ADP + dADP (R01547, EC 2.7.4.3). Catalysed by adenylate kinase: adk.
  dAMP <=> Deoxyadenosine. dAMP + H2O <=> Deoxyadenosine + Orthophosphate (R02088, EC 3.1.3.5, 3.1.3.89). Catalysed by 5'-nucleotidase: nagD; 5'/3'-nucleotidase: surE; 5'-deoxynucleotidase: yfbR; 5'-nucleotidase / UDP-sugar diphosphatase: ushA.
  Deoxyadenosine <=> Deoxyinosine. Deoxyadenosine + H2O <=> Deoxyinosine + Ammonia (R02556, EC 3.5.4.4). Catalysed by adenosine deaminase: add.
  Deoxyadenosine <=> Adenine. Deoxyadenosine + Orthophosphate <=> Adenine + 2-Deoxy-D-ribose 1-phosphate (R02557, EC 2.4.2.1). Catalysed by purine-nucleoside phosphorylase: deoD.
  ATP <=> dATP. ATP + Formate <=> dATP + CO2 + H2O (R11634, EC 1.1.98.6). Catalysed by ribonucleoside-triphosphate reductase (formate): nrdD.
  Methanesulfonic acid <=> Sulfite. Methanesulfonic acid + Reduced FMN + Oxygen <=> FMN + Sulfite + H2O + Formaldehyde (R10206, EC 1.14.14.34, 1.14.14.5). Catalysed by FMN reductase: ssuE (PAJ_0701); alkanesulfonate monooxygenase: ssuD (PAJ_0699), ssuD1 (PAJ_1555).
  L-Methionine <=> Methanethiol. L-Methionine + H2O <=> Methanethiol + Ammonia + 2-Oxobutanoate (R00654, EC 4.4.1.11). Catalysed by methionine-gamma-lyase: mdeA (PAJ_0107).
  L-Methionine <=> L-Methionine S-oxide. L-Methionine + Thioredoxin disulfide + H2O <=> L-Methionine S-oxide + Thioredoxin (R02025, EC 1.8.4.14). Catalysed by L-methionine (R)-S-oxide reductase: yebR (PAJ_1476).
  Cob(I)yrinate a,c diamide <=> Adenosyl cobyrinate a,c diamide. Cob(I)yrinate a,c diamide + ATP <=> Adenosyl cobyrinate a,c diamide + Triphosphate (R05220, EC 2.5.1.17). Catalysed by cob(I)alamin adenosyltransferase: btuR.
  1-(5'-Phosphoribosyl)-5-amino-4-imidazolecarboxamide <=> 5-Amino-4-imidazolecarboxyamide. 1-(5'-Phosphoribosyl)-5-amino-4-imidazolecarboxamide + Diphosphate <=> 5-Amino-4-imidazolecarboxyamide + 5-Phospho-alpha-D-ribose 1-diphosphate (R04378, EC 2.4.2.7). Catalysed by adenine phosphoribosyltransferase: apt.
  IMP <=> Inosine. ATP + Inosine <=> ADP + IMP (R01131, EC 2.7.1.73). Catalysed by inosine kinase: gsk.
  Hypoxanthine <=> Deoxyinosine. Deoxyinosine + Orthophosphate <=> Hypoxanthine + 2-Deoxy-D-ribose 1-phosphate (R02748, EC 2.4.2.1). Catalysed by purine-nucleoside phosphorylase: deoD.
  IMP <=> Hypoxanthine. IMP + Diphosphate <=> Hypoxanthine + 5-Phospho-alpha-D-ribose 1-diphosphate (R01132, EC 2.4.2.8). Catalysed by hypoxanthine phosphoribosyltransferase: hpt.
  IMP <=> GMP. IMP + Ammonia + NADP+ <=> GMP + NADPH + H+ (R01134, EC 1.7.1.7). Catalysed by GMP reductase: guaC (PAJ_0080).
  Dimethylallyl diphosphate <=> tRNA containing 6-isopentenyladenosine. Dimethylallyl diphosphate + tRNA adenine <=> Diphosphate + tRNA containing 6-isopentenyladenosine (R01122, EC 2.5.1.75). Catalysed by tRNA dimethylallyltransferase: miaA (PAJ_2765).
  3-Methyl-2-oxobutanoic acid <=> L-Valine. L-Valine + Pyruvate <=> 3-Methyl-2-oxobutanoic acid + L-Alanine (R01215, EC 2.6.1.66). Catalysed by valine--pyruvate aminotransferase: avtA (PAJ_3239); alanine-synthesizing transaminase: yfbQ.
  2-Oxobutanoate <=> Propanoyl-CoA. 2-Oxobutanoate + CoA <=> Propanoyl-CoA + Formate (R06987, EC 2.3.1.54). Catalysed by formate C-acetyltransferase: pflB.
  alpha-D-Glucose <=> D-Fructose (R00878, EC 5.3.1.5). Catalysed by xylose isomerase: xylA (PAJ_1202), xylA (PAJ_3203).
  D-Fructose <=> D-Fructose 6-phosphate. ATP + D-Fructose <=> ADP + D-Fructose 6-phosphate (R00760, EC 2.7.1.4). Catalysed by fructokinase: mak (PAJ_0274), scrK (PAJ_3489).
  D-Fructose 1-phosphate <=> Glycerone phosphate. D-Fructose 1-phosphate <=> Glycerone phosphate + D-Glyceraldehyde (R02568, EC 4.1.2.13). Catalysed by fructose-bisphosphate aldolase, class II: fbaA, fba.
  D-Fructose 1-phosphate <=> D-Fructose 1,6-bisphosphate. ATP + D-Fructose 1-phosphate <=> ADP + D-Fructose 1,6-bisphosphate (R13203, EC 2.7.1.56). Catalysed by 1-phosphofructokinase: fruK (PAJ_1851).
  D-Mannose <=> D-Mannose 6-phosphate. Protein N(pi)-phospho-L-histidine + D-Mannose <=> Protein histidine + D-Mannose 6-phosphate (R02630, EC 2.7.1.191). Catalysed by mannose PTS system EIIAB component: manX (PAJ_1464); mannose PTS system EIIC component: manY (PAJ_1465); mannose PTS system EIID component: manZ (PAJ_1466).
  D-Fructose <=> D-Fructose 1-phosphate. Protein N(pi)-phospho-L-histidine + D-Fructose <=> Protein histidine + D-Fructose 1-phosphate (R03232, EC 2.7.1.202). Catalysed by fructose PTS system EIIA component: fryA (PAJ_1645), frvA (PAJ_2606), hrsA (PAJ_2663); fructose PTS system EIIB component: frwB (PAJ_1644), frwB (PAJ_2607); fructose PTS system EIIBC or EIIC component: fruA (PAJ_1643), fruA (PAJ_1850), fruA (PAJ_2608), fruA (PAJ_2662).
  alpha-D-Glucose <=> beta-D-Glucose (R01602, EC 5.1.3.3). Catalysed by aldose 1-epimerase: galM, yihR.
  beta-D-Glucose <=> beta-D-Glucose 6-phosphate. ATP + beta-D-Glucose <=> ADP + beta-D-Glucose 6-phosphate (R01600, EC 2.7.1.2). Catalysed by glucokinase: glk.
  beta-D-Glucose <=> beta-D-Glucose 6-phosphate. Polyphosphate + beta-D-Glucose <=> Polyphosphate + beta-D-Glucose 6-phosphate (R02187, EC 2.7.1.63). Catalysed by polyphosphate glucokinase: PAJ_p0270.
  alpha-D-Glucose <=> Dextrin. Dextrin + H2O <=> D-Glucose + Dextrin (R01791, EC 3.2.1.3). Catalysed by glucoamylase: cga (PAJ_p0267).
  alpha-D-Glucose 6-phosphate <=> alpha-D-Glucose. Protein N(pi)-phospho-L-histidine + D-Glucose <=> Protein histidine + alpha-D-Glucose 6-phosphate (R02738, EC 2.7.1.199). Catalysed by sugar PTS system EIIA component: crr (PAJ_2050); glucose PTS system EIICB or EIICBA component: ptsG (PAJ_0837); maltose/glucose PTS system EIICB component: malX (PAJ_1362); glucose PTS system EIICBA or EIICB component: ptsG (PAJ_2583).
  CTP <=> CMP. CTP + H2O <=> CMP + Diphosphate (R00515, EC 3.6.1.9, 3.6.1.-). Catalysed by nucleoside triphosphate diphosphatase: mazG; nucleoside triphosphate pyrophosphatase: yhdE (PAJ_2788).
  CMP <=> Cytosine. CMP + H2O <=> Cytosine + D-Ribose 5-phosphate (R00510, EC 3.2.2.10). Catalysed by pyrimidine/purine-5'-nucleotide nucleosidase: ygdH.
  CMP <=> Cytidine. CMP + H2O <=> Cytidine + Orthophosphate (R00511, EC 3.1.3.5, 3.1.3.-). Catalysed by 5'-nucleotidase: nagD; 5'/3'-nucleotidase: surE; pyrimidine 5'-nucleotidase: yjjG (PAJ_3752); 5'-nucleotidase / UDP-sugar diphosphatase: ushA.
  Cytidine <=> Uridine. Cytidine + H2O <=> Uridine + Ammonia (R01878, EC 3.5.4.5). Catalysed by cytidine deaminase: cdd (PAJ_1830).
  Uracil <=> Cytosine. Cytosine + H2O <=> Uracil + Ammonia (R00974, EC 3.5.4.1). Catalysed by cytosine/creatinine deaminase: codA (PAJ_2886).
  Cytidine <=> Cytosine. Cytidine + Orthophosphate <=> Cytosine + alpha-D-Ribose 1-phosphate (R02296, EC 2.4.2.2). Catalysed by purine/pyrimidine-nucleoside phosphorylase: yaiE.
  CMP <=> Cytidine. ATP + Cytidine <=> ADP + CMP (R00513, EC 2.7.1.48). Catalysed by uridine kinase: udk (PAJ_1804).
  CMP <=> Cytidine. UTP + Cytidine <=> UDP + CMP (R00516). Catalysed by uridine kinase: udk.
  CMP <=> Cytidine. GTP + Cytidine <=> GDP + CMP (R00517, EC 2.7.1.48). Catalysed by uridine kinase: udk.
  CMP <=> Cytidine. dATP + Cytidine <=> dADP + CMP (R01548). Catalysed by uridine kinase: udk.
  CMP <=> Cytidine. dGTP + Cytidine <=> dGDP + CMP (R02091). Catalysed by uridine kinase: udk.
  CMP <=> Cytidine. dCTP + Cytidine <=> dCDP + CMP (R02371). Catalysed by uridine kinase: udk.
  CMP <=> Cytidine. dUTP + Cytidine <=> dUDP + CMP (R02372). Catalysed by uridine kinase: udk.
  CDP <=> CMP. ATP + CMP <=> ADP + CDP (R00512, EC 2.7.4.25). Catalysed by CMP/dCMP kinase: cmk (PAJ_0675).
  dCTP <=> dUTP. dCTP + H2O <=> dUTP + Ammonia (R02325, EC 3.5.4.13). Catalysed by dCTP deaminase: dcd (PAJ_1803).
  dUDP <=> dUMP. ATP + dUMP <=> ADP + dUDP (R02098, EC 2.7.4.9). Catalysed by dTMP kinase: tmk.
  dUTP <=> UTP. UTP + Formate <=> dUTP + CO2 + H2O (R11635, EC 1.1.98.6). Catalysed by ribonucleoside-triphosphate reductase (formate): nrdD.
  CTP <=> dCTP. CTP + Formate <=> dCTP + CO2 + H2O (R11636, EC 1.1.98.6). Catalysed by ribonucleoside-triphosphate reductase (formate): nrdD.
  L-Serine <=> D-Serine (R00589, EC 5.1.1.10). Catalysed by amino-acid racemase: ygeA.
  D-Serine <=> Pyruvate. D-Serine <=> Pyruvate + Ammonia (R00221, EC 4.3.1.18). Catalysed by D-serine dehydratase: dsdA (PAJ_2378).
  L-Serine <=> Dehydroalanine. L-Serine <=> Dehydroalanine + H2O (R00590, EC 4.3.1.17). Catalysed by L-serine dehydratase: sdaA.
  L-Serine <=> 5,10-Methylenetetrahydromethanopterin. L-Serine + 5,6,7,8-Tetrahydromethanopterin <=> 5,10-Methylenetetrahydromethanopterin + Glycine + H2O (R09099, EC 2.1.2.1). Catalysed by glycine hydroxymethyltransferase: glyA1.
  D-Glycerate <=> 2-Hydroxy-3-oxopropanoate. D-Glycerate + NAD+ <=> 2-Hydroxy-3-oxopropanoate + NADH + H+ (R01745, EC 1.1.1.60). Catalysed by 2-hydroxy-3-oxopropionate reductase: garR (PAJ_2356).
  D-Glycerate <=> 2-Hydroxy-3-oxopropanoate. D-Glycerate + NADP+ <=> 2-Hydroxy-3-oxopropanoate + NADPH + H+ (R01747, EC 1.1.1.60). Catalysed by 2-hydroxy-3-oxopropionate reductase: garR.
  Chitobiose <=> N-Acetyl-D-glucosamine. Chitobiose + H2O <=> 2 N-Acetyl-D-glucosamine (R00022, EC 3.2.1.52). Catalysed by beta-N-acetylhexosaminidase: nagZ (PAJ_0843); hexosaminidase: nahA.
  Uroporphyrinogen I <=> Coproporphyrinogen I. Uroporphyrinogen I <=> Coproporphyrinogen I + 4 CO2 (R04972, EC 4.1.1.37). Catalysed by uroporphyrinogen decarboxylase: hemE.
  Heme <=> Heme O. Heme + H2O + trans,trans-Farnesyl diphosphate <=> Heme O + Diphosphate (R07411, EC 2.5.1.141). Catalysed by heme o synthase: cyoE (PAJ_0313).
  Hydroxyproline <=> L-1-Pyrroline-3-hydroxy-5-carboxylate. Hydroxyproline + NAD+ <=> L-1-Pyrroline-3-hydroxy-5-carboxylate + NADH + H+ (R03291, EC 1.5.1.2). Catalysed by pyrroline-5-carboxylate reductase: proC.
  Hydroxyproline <=> L-1-Pyrroline-3-hydroxy-5-carboxylate. Hydroxyproline + NADP+ <=> L-1-Pyrroline-3-hydroxy-5-carboxylate + NADPH + H+ (R03293, EC 1.5.1.2). Catalysed by pyrroline-5-carboxylate reductase: proC.
  alpha-D-Ribose 1-phosphate <=> D-Ribose 5-phosphate (R01057, EC 5.4.2.2, 5.4.2.7). Catalysed by phosphoglucomutase: pgm; phosphopentomutase: deoB (PAJ_2546).
  UMP <=> UTP. UTP + H2O <=> UMP + Diphosphate (R00662, EC 3.6.1.9, 3.6.1.-). Catalysed by nucleoside triphosphate diphosphatase: mazG; nucleoside triphosphate pyrophosphatase: yhdE; UTP pyrophosphatase: ygjP (PAJ_2683).
  UMP <=> Uridine. UMP + H2O <=> Uridine + Orthophosphate (R00963, EC 3.1.3.5, 3.1.3.-). Catalysed by 5'-nucleotidase: nagD; 5'/3'-nucleotidase: surE; pyrimidine 5'-nucleotidase: yjjG; 5'-nucleotidase / UDP-sugar diphosphatase: ushA.
  UMP <=> Uracil. UMP + Diphosphate <=> Uracil + 5-Phospho-alpha-D-ribose 1-diphosphate (R00966, EC 2.4.2.9). Catalysed by uracil phosphoribosyltransferase: upp (PAJ_2113).
  UMP <=> Uridine. UTP + Uridine <=> UDP + UMP (R00967). Catalysed by uridine kinase: udk.
  UMP <=> Uridine. GTP + Uridine <=> GDP + UMP (R00968, EC 2.7.1.48). Catalysed by uridine kinase: udk.
  UMP <=> Uridine. ITP + Uridine <=> IDP + UMP (R00970). Catalysed by uridine kinase: udk.
  UMP <=> Uridine. dGTP + Uridine <=> dGDP + UMP (R01880). Catalysed by uridine kinase: udk.
  UMP <=> Uridine. dTTP + Uridine <=> dTDP + UMP (R02097). Catalysed by uridine kinase: udk.
  UMP <=> Uridine. dCTP + Uridine <=> dCDP + UMP (R02327). Catalysed by uridine kinase: udk.
  UMP <=> Uridine. dUTP + Uridine <=> dUDP + UMP (R02332). Catalysed by uridine kinase: udk.
  UMP <=> Uracil. UMP + H2O <=> Uracil + D-Ribose 5-phosphate (R12955, EC 3.2.2.10). Catalysed by pyrimidine/purine-5'-nucleotide nucleosidase: ygdH.
  Riboflavin <=> FMN. FMN + H2O <=> Riboflavin + Orthophosphate (R00548, EC 3.1.3.102, 3.1.3.2). Catalysed by 4-phytase / acid phosphatase: agp (PAJ_0285); FMN hydrolase / 5-amino-6-(5-phospho-D-ribitylamino)uracil phosphatase: ybjI; FMN hydrolase / 5-amino-6-(5-phospho-D-ribitylamino)uracil phosphatase: yigB.
  Thiamin diphosphate <=> Thiamin monophosphate. Thiamin diphosphate + H2O <=> Thiamin monophosphate + Orthophosphate (R00615, EC 3.6.1.-). Catalysed by ribosome biogenesis GTPase / thiamine phosphate phosphatase: engC.
  Thiamin diphosphate <=> Thiamin triphosphate. Thiamin diphosphate + ADP <=> Thiamin triphosphate + AMP (R11319, EC 2.7.4.3). Catalysed by adenylate kinase: adk.
  Inositol 1-phosphate <=> myo-Inositol. Inositol 1-phosphate + H2O <=> myo-Inositol + Orthophosphate (R01185, EC 3.1.3.25). Catalysed by myo-inositol-1(or 4)-monophosphatase: suhB.
  myo-Inositol <=> 2,4,6/3,5-Pentahydroxycyclohexanone. myo-Inositol + NAD+ <=> 2,4,6/3,5-Pentahydroxycyclohexanone + NADH + H+ (R01183, EC 1.1.1.18). Catalysed by myo-inositol 2-dehydrogenase / D-chiro-inositol 1-dehydrogenase: idh (PAJ_2960).
  2,4,6/3,5-Pentahydroxycyclohexanone <=> 3D-3,5/4-Trihydroxycyclohexane-1,2-dione. 2,4,6/3,5-Pentahydroxycyclohexanone <=> 3D-3,5/4-Trihydroxycyclohexane-1,2-dione + H2O (R02782, EC 4.2.1.44). Catalysed by inosose dehydratase: mocC (PAJ_0975), iolE (PAJ_2961), mocC (PAJ_p0235).
  3D-3,5/4-Trihydroxycyclohexane-1,2-dione <=> 5-Deoxy-D-glucuronate. 3D-3,5/4-Trihydroxycyclohexane-1,2-dione + H2O <=> 5-Deoxy-D-glucuronate (R08603, EC 3.7.1.22). Catalysed by 3D-(3,5/4)-trihydroxycyclohexane-1,2-dione acylhydrolase (decyclizing): iolD (PAJ_2959).
  5-Deoxy-D-glucuronate <=> 2-Deoxy-5-keto-D-gluconic acid (R08503, EC 5.3.1.30). Catalysed by 5-deoxy-glucuronate isomerase: iolB (PAJ_2963).
  Menaquinone <=> Menaquinol. Menaquinone + H+ + NADH <=> Menaquinol + NAD+ (R02964, EC 1.6.5.2). Catalysed by NAD(P)H dehydrogenase (quinone): nqo2 (PAJ_0246); NAD(P)H dehydrogenase (quinone): wrbA (PAJ_0733); NAD(P)H dehydrogenase (quinone): ytfG (PAJ_2472).
  2-Polyprenyl-6-methoxyphenol <=> 2-Polyprenyl-6-methoxy-1,4-benzoquinone. 2-Polyprenyl-6-methoxyphenol + Oxygen <=> 2-Polyprenyl-6-methoxy-1,4-benzoquinone + H2O (R08773, EC 1.14.13.-). Catalysed by 2-octaprenyl-6-methoxyphenol hydroxylase: ubiH.
  2-Polyprenyl-6-methoxy-1,4-benzoquinone <=> 2-Polyprenyl-3-methyl-6-methoxy-1,4-benzoquinone. 2-Polyprenyl-6-methoxy-1,4-benzoquinone + S-Adenosyl-L-methionine <=> 2-Polyprenyl-3-methyl-6-methoxy-1,4-benzoquinone + S-Adenosyl-L-homocysteine (R08774). Catalysed by demethylmenaquinone methyltransferase / 2-methoxy-6-polyprenyl-1,4-benzoquinol methylase: ubiE.
  2-Polyprenyl-3-methyl-6-methoxy-1,4-benzoquinone <=> 2-Polyprenyl-3-methyl-5-hydroxy-6-methoxy-1,4-benzoquinone. 2-Polyprenyl-3-methyl-6-methoxy-1,4-benzoquinone + Reduced acceptor + Oxygen <=> 2-Polyprenyl-3-methyl-5-hydroxy-6-methoxy-1,4-benzoquinone + Acceptor + H2O (R08775, EC 1.14.13.-). Catalysed by 3-demethoxyubiquinol 3-hydroxylase: ubiF.
  Links Ubiquinol and Ubiquinone. 2 Ubiquinol + Oxygen + 4 H+ <=> 2 Ubiquinone + 2 H2O + 4 H+ (R11325, EC 7.1.1.7). Catalysed by cytochrome bd ubiquinol oxidase subunit I: cydA (PAJ_0501), cydA (PAJ_2470); cytochrome bd ubiquinol oxidase subunit II: cydB (PAJ_0502), cydB (PAJ_2469).
  Links Ubiquinol and Ubiquinone. 2 Ubiquinol + Oxygen + 8 H+ <=> 2 Ubiquinone + 2 H2O + 8 H+ (R11335, EC 7.1.1.3). Catalysed by cytochrome o ubiquinol oxidase subunit II: cyoA (PAJ_0317); cytochrome o ubiquinol oxidase subunit I: cyoB (PAJ_0316).
  L-Homocysteine <=> L-Methionine. S-Methyl-L-methionine + L-Homocysteine <=> 2 L-Methionine (R11063, EC 2.1.1.10). Catalysed by homocysteine S-methyltransferase: mmuM (PAJ_2259).
  meso-2,6-Diaminoheptanedioate <=> UDP-N-acetylmuramoyl-L-alanyl-gamma-D-glutamyl-meso-2,6-diaminopimelate. ATP + UDP-N-acetylmuramoyl-L-alanyl-D-glutamate + meso-2,6-Diaminoheptanedioate <=> ADP + Orthophosphate + UDP-N-acetylmuramoyl-L-alanyl-gamma-D-glutamyl-meso-2,6-diaminopimelate (R02788, EC 6.3.2.13). Catalysed by UDP-N-acetylmuramoyl-L-alanyl-D-glutamate--2,6-diaminopimelate ligase: murE (PAJ_0061).
  UDP-N-acetylmuramoyl-L-alanyl-gamma-D-glutamyl-meso-2,6-diaminopimelate <=> UDP-N-acetylmuramoyl-L-alanyl-D-glutamyl-6-carboxy-L-lysyl-D-alanyl-D-alanine. ATP + UDP-N-acetylmuramoyl-L-alanyl-gamma-D-glutamyl-meso-2,6-diaminopimelate + D-Alanyl-D-alanine <=> ADP + Orthophosphate + UDP-N-acetylmuramoyl-L-alanyl-D-glutamyl-6-carboxy-L-lysyl-D-alanyl-D-alanine (R04617, EC 6.3.2.10). Catalysed by UDP-N-acetylmuramoyl-tripeptide--D-alanyl-D-alanine ligase: murF (PAJ_0062).
  UDP-N-acetylmuramoyl-L-alanyl-D-glutamyl-6-carboxy-L-lysyl-D-alanyl-D-alanine <=> Undecaprenyl-diphospho-N-acetylmuramoyl-L-alanyl-D-glutamyl-meso-2,6-diaminopimeloyl-D-alanyl-D-alanine. UDP-N-acetylmuramoyl-L-alanyl-D-glutamyl-6-carboxy-L-lysyl-D-alanyl-D-alanine + di-trans,poly-cis-Undecaprenyl phosphate <=> UMP + Undecaprenyl-diphospho-N-acetylmuramoyl-L-alanyl-D-glutamyl-meso-2,6-diaminopimeloyl-D-alanyl-D-alanine (R05630, EC 2.7.8.13). Catalysed by phospho-N-acetylmuramoyl-pentapeptide-transferase: mraY (PAJ_0063).
  Undecaprenyl-diphospho-N-acetylmuramoyl-L-alanyl-D-glutamyl-meso-2,6-diaminopimeloyl-D-alanyl-D-alanine <=> Undecaprenyl-diphospho-N-acetylmuramoyl-(N-acetylglucosamine)-L-alanyl-D-glutamyl-meso-2,6-diaminopimeloyl-D-alanyl-D-alanine. Undecaprenyl-diphospho-N-acetylmuramoyl-L-alanyl-D-glutamyl-meso-2,6-diaminopimeloyl-D-alanyl-D-alanine + UDP-N-acetyl-alpha-D-glucosamine <=> Undecaprenyl-diphospho-N-acetylmuramoyl-(N-acetylglucosamine)-L-alanyl-D-glutamyl-meso-2,6-diaminopimeloyl-D-alanyl-D-alanine + UDP (R05032, EC 2.4.1.227). Catalysed by UDP-N-acetylglucosamine--N-acetylmuramyl-(pentapeptide) pyrophosphoryl-undecaprenol N-acetylglucosamine transferase: murG (PAJ_0066).
  UDP-glucose <=> D-Glucose 1-phosphate. UDP-glucose + H2O <=> UMP + D-Glucose 1-phosphate (R00287, EC 3.6.1.9). Catalysed by nucleoside triphosphate diphosphatase: mazG.
  Sucrose <=> D-Glucose + D-Fructose. Sucrose + H2O <=> D-Fructose + D-Glucose (R00801, EC 3.2.1.20, 3.2.1.26). Catalysed by alpha-glucosidase: yicI (PAJ_2555); beta-fructofuranosidase: scrB (PAJ_3494).
  alpha,alpha-Trehalose <=> D-Glucose. alpha,alpha-Trehalose + H2O <=> 2 D-Glucose (R00010, EC 3.2.1.28). Catalysed by alpha,alpha-trehalase: treA (PAJ_0894), treF (PAJ_2475).
  UDP-glucose <=> alpha,alpha'-Trehalose 6-phosphate. UDP-glucose + alpha-D-Glucose 6-phosphate <=> UDP + alpha,alpha'-Trehalose 6-phosphate (R02737, EC 2.4.1.15). Catalysed by trehalose 6-phosphate synthase: otsA (PAJ_0978), otsA (PAJ_1548).
  alpha,alpha'-Trehalose 6-phosphate <=> D-Glucose. H2O + alpha,alpha'-Trehalose 6-phosphate <=> D-Glucose + D-Glucose 6-phosphate (R00837, EC 3.2.1.122). Catalysed by maltose-6'-phosphate glucosidase: aglB (PAJ_1492).
  alpha,alpha'-Trehalose 6-phosphate <=> alpha,alpha-Trehalose. alpha,alpha'-Trehalose 6-phosphate + H2O <=> alpha,alpha-Trehalose + Orthophosphate (R02778, EC 3.1.3.12). Catalysed by trehalose 6-phosphate phosphatase: otsB (PAJ_1549).
  UDP-glucose <=> Cellulose. UDP-glucose + Cellulose <=> UDP + Cellulose (R02889, EC 2.4.1.12). Catalysed by cellulose synthase (UDP-forming): bcsA (PAJ_3289).
  Cellobiose <=> D-Glucose. Cellobiose + H2O <=> 2 D-Glucose (R00306, EC 3.2.1.21). Catalysed by beta-glucosidase: bglX.
  Cellodextrin <=> Cellobiose. Cellodextrin + (n-2) H2O <=> (n-2) D-Glucose + Cellobiose (R02887, EC 3.2.1.21). Catalysed by beta-glucosidase: bglX.
  beta-D-Glucoside <=> D-Glucose. beta-D-Glucoside + H2O <=> D-Glucose + ROH (R03527, EC 3.2.1.21). Catalysed by beta-glucosidase: bglX.
  D-Glucuronolactone <=> D-Glucarate. D-Glucuronolactone + NAD+ + 2 H2O <=> D-Glucarate + NADH + H+ (R02957, EC 1.2.1.3). Catalysed by aldehyde dehydrogenase (NAD+): aldA, betB.
  D-Glucarate <=> 5-Dehydro-4-deoxy-D-glucarate. D-Glucarate <=> 5-Dehydro-4-deoxy-D-glucarate + H2O (R02752, EC 4.2.1.40). Catalysed by glucarate dehydratase: gudD (PAJ_2358).
  5-Dehydro-4-deoxy-D-glucarate <=> 2-Hydroxy-3-oxopropanoate. 5-Dehydro-4-deoxy-D-glucarate <=> Pyruvate + 2-Hydroxy-3-oxopropanoate (R02754, EC 4.1.2.20). Catalysed by 2-dehydro-3-deoxyglucarate aldolase: garL.
  D-Glucarate <=> 2-Dehydro-3-deoxy-D-glucarate. D-Glucarate <=> 2-Dehydro-3-deoxy-D-glucarate + H2O (R08056, EC 4.2.1.40). Catalysed by glucarate dehydratase: gudD.
  3-Dehydro-L-gulonate <=> (4R,5S)-4,5,6-Trihydroxy-2,3-dioxohexanoate. 3-Dehydro-L-gulonate + NAD+ <=> (4R,5S)-4,5,6-Trihydroxy-2,3-dioxohexanoate + NADH + H+ (R02637, EC 1.1.1.130). Catalysed by 3-dehydro-L-gulonate 2-dehydrogenase: dlgD (PAJ_3520).
  3-Dehydro-L-gulonate <=> (4R,5S)-4,5,6-Trihydroxy-2,3-dioxohexanoate. 3-Dehydro-L-gulonate + NADP+ <=> (4R,5S)-4,5,6-Trihydroxy-2,3-dioxohexanoate + NADPH + H+ (R02639, EC 1.1.1.130). Catalysed by 3-dehydro-L-gulonate 2-dehydrogenase: dlgD.
  3-Dehydro-L-gulonate <=> 3-Dehydro-L-gulonate 6-phosphate. 3-Dehydro-L-gulonate + ATP <=> 3-Dehydro-L-gulonate 6-phosphate + ADP (R07127, EC 2.7.1.53). Catalysed by L-xylulokinase: lyx (PAJ_3517).
  L-Xylulose <=> L-Xylulose 5-phosphate. ATP + L-Xylulose <=> ADP + L-Xylulose 5-phosphate (R01901, EC 2.7.1.53). Catalysed by L-xylulokinase: lyx.
  L-Xylulose <=> L-Xylulose 1-phosphate. ATP + L-Xylulose <=> ADP + L-Xylulose 1-phosphate (R01902, EC 2.7.1.5). Catalysed by rhamnulokinase: rhaB (PAJ_1736).
  L-Xylulose 1-phosphate <=> Glycolaldehyde. L-Xylulose 1-phosphate <=> Glycerone phosphate + Glycolaldehyde (R01785, EC 4.1.2.19). Catalysed by rhamnulose-1-phosphate aldolase: rhaD (PAJ_1734).
  L-Arabinose <=> L-Ribulose (R01761, EC 5.3.1.4). Catalysed by L-arabinose isomerase: araA (PAJ_1159).
  O-Succinyl-L-homoserine <=> 2-Oxobutanoate. O-Succinyl-L-homoserine + H2O <=> 2-Oxobutanoate + Succinate + Ammonia (R00999, EC 2.5.1.48). Catalysed by cystathionine gamma-synthase: metB.
  O-Succinyl-L-homoserine <=> L-Homocysteine. O-Succinyl-L-homoserine + Hydrogen sulfide <=> L-Homocysteine + Succinate (R01288, EC 2.5.1.48). Catalysed by cystathionine gamma-synthase: metB.
  Indolepyruvate <=> Indole-3-acetaldehyde. Indolepyruvate <=> Indole-3-acetaldehyde + CO2 (R01974, EC 4.1.1.74). Catalysed by indolepyruvate decarboxylase: ipdC (PAJ_2029).
  Indole-3-acetaldehyde <=> Indole-3-acetate. Indole-3-acetaldehyde + NAD+ + H2O <=> Indole-3-acetate + NADH + H+ (R02678, EC 1.2.1.3). Catalysed by aldehyde dehydrogenase (NAD+): aldA, betB.
  3-Oxoadipyl-CoA <=> 3-Oxoadipate. Succinyl-CoA + 3-Oxoadipate <=> Succinate + 3-Oxoadipyl-CoA (R02990, EC 2.8.3.6). Catalysed by 3-oxoadipate CoA-transferase, alpha subunit: pcaI (PAJ_2595); 3-oxoadipate CoA-transferase, beta subunit: pcaJ (PAJ_2594).
  3-Hydroxyanthranilate <=> Cinnavalininate. 2 3-Hydroxyanthranilate + 4 Oxygen <=> Cinnavalininate + 2 Superoxide + 2 Hydrogen peroxide + 2 H+ (R02670, EC 1.11.1.21, 1.11.1.6). Catalysed by catalase: katE (PAJ_1098), katA (PAJ_1201); catalase-peroxidase: katG.
  Nicotinate D-ribonucleotide <=> Nicotinate. Nicotinate D-ribonucleotide + Diphosphate + ADP + Orthophosphate <=> Nicotinate + 5-Phospho-alpha-D-ribose 1-diphosphate + ATP + H2O + H+ (R01724, EC 6.3.4.21). Catalysed by nicotinate phosphoribosyltransferase: pncB (PAJ_0695).
  Nicotinate <=> Nicotinamide. Nicotinamide + H2O <=> Nicotinate + Ammonia (R01268, EC 3.5.1.19). Catalysed by nicotinamidase/pyrazinamidase: pncA (PAJ_1428).
  Nicotinate D-ribonucleotide <=> Deamino-NAD+. Deamino-NAD+ + H2O <=> AMP + Nicotinate D-ribonucleotide (R03004, EC 3.6.1.22, 3.6.1.9). Catalysed by NAD+ diphosphatase: nudC (PAJ_3382); nucleoside triphosphate diphosphatase: mazG.
  Nicotinate D-ribonucleotide <=> Nicotinate D-ribonucleoside. Nicotinate D-ribonucleotide + H2O <=> Nicotinate D-ribonucleoside + Orthophosphate (R03346, EC 3.1.3.5). Catalysed by 5'-nucleotidase: nagD; 5'/3'-nucleotidase: surE; 5'-nucleotidase / UDP-sugar diphosphatase: ushA.
  Nicotinate D-ribonucleoside <=> Nicotinate. Nicotinate D-ribonucleoside + Orthophosphate <=> Nicotinate + alpha-D-Ribose 1-phosphate + H+ (R02295, EC 2.4.2.1). Catalysed by purine-nucleoside phosphorylase: deoD.
  NAD+ <=> NADP+. ATP + NAD+ <=> ADP + NADP+ (R00104, EC 2.7.1.23). Catalysed by NAD+ kinase: ppnK (PAJ_2197).
  NAD+ <=> NADP+. NADPH + NAD+ <=> NADP+ + NADH (R00112, EC 1.6.1.1). Catalysed by NAD(P) transhydrogenase: sthA (PAJ_3056).
  NAD+ <=> Nicotinamide. NAD+ + Histone N6-acetyl-L-lysine + H2O <=> Nicotinamide + Histone-L-lysine + O-Acetyl-ADP-ribose + H+ (R10633, EC 2.3.1.286). Catalysed by NAD-dependent protein deacetylase/lipoamidase: npdA (PAJ_0853).

The pathway described above: Metabolic pathways - Pantoea ananatis AJ13355
KEGG pathway paj01100
